AGORA2 Escherichia coli KTE89: Terpenoid backbone biosynthesis
Organism: Escherichia coli KTE89
20 reactions and 18 genes.

1. 1-deoxy-D-xylulose 5-phosphate synthase (DXPS), EC 4.1.3.37
   Glyceraldehyde 3-phosphate + H+ + Pyruvate -> CO2 + 1-deoxy-D-xylulose 5-phosphate  (cytosol)
   Genes: 1182693.3.255.peg

2. 1-deoxy-D-xylulose reductoisomerase, reversible (DXPRIr), EC 1.1.1.267
   1-deoxy-D-xylulose 5-phosphate + H+ + NADPH <-> 2-C-methyl-D-erythritol 4-phosphate + NADP+  (cytosol)
   Genes: A1W9_RS00145 or WP_000811913.1

3. 2-C-methyl-D-erythritol 4-phosphate cytidylyltransferase (MEPCT), EC 2.7.7.60
   2-C-methyl-D-erythritol 4-phosphate + CTP + H+ -> 4-(cytidine 5-diphospho)-2-C-methyl-D-erythritol + Diphosphate  (cytosol)
   Genes: WP_000246149.1 or A1W9_RS10195

4. 4-(cytidine 5-diphospho)-2-C-methyl-D-erythritol kinase (CDPMEK), EC 2.7.1.148
   4-(cytidine 5-diphospho)-2-C-methyl-D-erythritol + ATP -> 2-phospho-4-(cytidine 5-diphospho)-2-C-methyl-D-erythritol + ADP + H+  (cytosol)
   Genes: A1W9_RS17565

5. 2-C-methyl-D-erythritol 2,4-cyclodiphosphate synthase (MECDPS), EC 4.6.1.12
   2-phospho-4-(cytidine 5-diphospho)-2-C-methyl-D-erythritol -> 2-C-methyl-D-erythritol 2,4-cyclodiphosphate + CMP  (cytosol)
   Genes: WP_001219238.1 or A1W9_RS10200

6. 2C-methyl-D-erythritol 2,4 cyclodiphosphate dehydratase (MECDPDH2), EC 1.17.7.1
   2-C-methyl-D-erythritol 2,4-cyclodiphosphate + NADH -> 1-hydroxy-2-methyl-2-(E)-butenyl 4-diphosphate + H2O + NAD+  (cytosol)
   Genes: A1W9_RS11375

7. 1-hydroxy-2-methyl-2-(E)-butenyl 4-diphosphate reductase (dmpp) (DMPPS), EC 1.17.1.2
   1-hydroxy-2-methyl-2-(E)-butenyl 4-diphosphate + H+ + NADH -> Dimethylallyl diphosphate + H2O + NAD+  (cytosol)
   Genes: WP_001166403.1 or A1W9_RS00870

8. Dimethylallyl-diphosphate:aspulvinone-E dimethylallyltransferase (DMADPMAT)
   Aspulvinone E + 2 Dimethylallyl diphosphate <-> Aspulvinone H + 2 Diphosphate  (cytosol)
   Genes: A1W9_RS03060

9. 4-hydroxy-3-methylbut-2-enyl diphosphate reductase (NADP), reversible (DMPPS2r), EC 1.17.1.2
   1-hydroxy-2-methyl-2-(E)-butenyl 4-diphosphate + H+ + NADPH <-> Dimethylallyl diphosphate + H2O + NADP+  (cytosol)
   Genes: A1W9_RS00870 or WP_001166403.1

10. dimethylallyl-diphosphate:leachianone-G 2-dimethylallyltransferase (LCNGDMAT)
   Dimethylallyl diphosphate + Leachianone G <-> Diphosphate + Sophoraflavanone G  (cytosol)
   Genes: A1W9_RS02340

11. dimethylallyl-diphosphate:naringenin 8-dimethylallyltransferase (NGNDMAT)
   Dimethylallyl diphosphate + Naringenin <-> Flavaprenin + Diphosphate  (cytosol)
   Genes: A1W9_RS03665 or WP_001305044.1

12. 1-hydroxy-2-methyl-2-(E)-butenyl 4-diphosphate reductase (ipdp) (IPDPS), EC 1.17.1.2
   1-hydroxy-2-methyl-2-(E)-butenyl 4-diphosphate + H+ + NADH -> H2O + Isopentenyl diphosphate + NAD+  (cytosol)
   Genes: WP_001166403.1 or A1W9_RS00870

13. geranylgeranyltranstransferase (GGTT), EC 2.5.1.81
   2-trans,6-trans,10-trans-geranylgeranyl diphosphate(3-) + Isopentenyl diphosphate -> all-trans-Pentaprenyl diphosphate + Diphosphate  (cytosol)
   Genes: A1W9_RS07390 or WP_001047347.1

14. trans-pentaprenyltranstransferase (PPTT), EC 2.5.1.90
   Isopentenyl diphosphate + all-trans-Pentaprenyl diphosphate -> all-trans-Hexaprenyl diphosphate + Diphosphate  (cytosol)
   Genes: A1W9_RS07390 or WP_001047347.1

15. trans-hexaprenyltranstransferase (HEXTT), EC 2.5.1.30
   all-trans-Hexaprenyl diphosphate + Isopentenyl diphosphate -> all-trans-Heptaprenyl diphosphate + Diphosphate  (cytosol)
   Genes: WP_001047347.1 or A1W9_RS07390

16. all-trans-Heptaprenyltransferase (HETT), EC 2.5.1.90
   all-trans-Heptaprenyl diphosphate + Isopentenyl diphosphate -> all-trans-Octaprenyl diphosphate + Diphosphate  (cytosol)
   Genes: WP_001047347.1 or A1W9_RS07390

17. prenyl transferase (PREN), EC 2.5.1.30
   Farnesyl diphosphate + 4 Isopentenyl diphosphate -> all-trans-Heptaprenyl diphosphate + 4 Diphosphate  (cytosol)

18. isopentenyl-diphosphateNAD(P)+ oxidoreductase (IPDPS2), EC 1.17.1.2
   1-hydroxy-2-methyl-2-(E)-butenyl 4-diphosphate + H+ + NADPH -> H2O + Isopentenyl diphosphate + NADP+  (cytosol)
   Genes: A1W9_RS00870 or WP_001166403.1

19. S-prenyl-L-cysteine:oxygen oxidoreductase (PCYSOR)
   H2O + O2 + Prenyl-L-cysteine -> L-cysteine + Hydrogen peroxide + Prenal  (cytosol)
   Genes: WP_001519186.1

20. solanesyl-diphosphate:4-hydroxybenzoate nonaprenyltransferase (SDPNPT)
   4-hydroxybenzoate + all-trans-Nonaprenyl diphosphate; solanesyl diphosphate <-> Nonaprenyl-4-hydroxybenzoate + Diphosphate  (cytosol)
   Genes: A1W9_RS03060

Genes: A1W9_RS17565, A1W9_RS03060, WP_001166403.1, A1W9_RS00870, A1W9_RS00145, WP_000811913.1, 1182693.3.255.peg, A1W9_RS07390, WP_001047347.1, A1W9_RS02340, A1W9_RS11375, WP_001219238.1, A1W9_RS10200, WP_000246149.1, A1W9_RS10195, A1W9_RS03665, WP_001305044.1, WP_001519186.1